Glycolysis/gluconeogenesis in Escherichia coli 2846750
Subsystem of AGORA2 Escherichia coli 2846750, a genome-scale metabolic model of Escherichia coli 2846750, version 2.01. It holds 38 reactions and 63 genes.

1. 6-phospho-beta-glucosidase (6PHBG), EC 3.2.1.86
   Water + Salicin 6-phosphate => 2-(Hydroxymethyl)phenol + D-Glucose 6-phosphate  (cytosol)
   Genes: WP_000643218.1 or EC2846750_RS15415 or WP_001397366.1 or EC2846750_RS20415 or WP_000110363.1 or WP_001394742.1

2. alpha-D-Glucose 6-phosphate ketol-isomerase (G6PI), EC 5.3.1.9
   D-Glucose 6-phosphate <=> beta-D-glucose 6-phosphate  (cytosol)
   Genes: WP_001434074.1 or EC2846750_RS22295

3. beta-D-Glucose 6-phosphate ketol-isomerase (G6PI3), EC 5.3.1.9
   beta-D-glucose 6-phosphate <=> D-Fructose 6-phosphate  (cytosol)
   Genes: WP_001434074.1 or EC2846750_RS22295

4. Phosphofructokinase (PFK), EC 2.7.1.11
   ATP + D-Fructose 6-phosphate => ADP + D-Fructose 1,6-bisphosphate + proton  (cytosol)
   Genes: 1116126.3.1751_23.peg or 1116126.3.4311_22.peg

5. Fructose-Bisphosphate Aldolase (FBA), EC 4.1.2.13
   D-Fructose 1,6-bisphosphate <=> Dihydroxyacetone phosphate + Glyceraldehyde 3-phosphate  (cytosol)
   Genes: 1116126.3.2112_4.peg or 1116126.3.3056_5.peg

6. Triose-Phosphate Isomerase (TPI), EC 5.3.1.1
   Dihydroxyacetone phosphate <=> Glyceraldehyde 3-phosphate  (cytosol)
   Genes: 1116126.3.4315_45.peg

7. Glyceraldehyde-3-Phosphate Dehydrogenase (GAPD), EC 1.2.1.12, 1.2.1.59
   Glyceraldehyde 3-phosphate + Nicotinamide adenine dinucleotide + hydrogenphosphate <=> 3-Phospho-D-glyceroyl phosphate + proton + Nicotinamide adenine dinucleotide - reduced  (cytosol)
   Genes: 1116126.3.1340_11.peg

8. Acylphosphatase (ACYP), EC 3.6.1.7
   3-Phospho-D-glyceroyl phosphate + Water => 3-Phospho-D-glycerate + proton + hydrogenphosphate  (cytosol)
   Genes: EC2846750_RS04860

9. Phosphoglycerate Kinase (PGK), EC 2.7.2.3
   3-Phospho-D-glycerate + ATP <=> 3-Phospho-D-glyceroyl phosphate + ADP  (cytosol)
   Genes: 1116126.3.3057_30.peg

10. Diphosphoglyceromutase (DPGM), EC 5.4.2.4
   3-Phospho-D-glyceroyl phosphate <=> 2,3-bisphosphonato-D-glycerate(5-) + proton  (cytosol)
   Genes: EC2846750_RS10500 or EC2846750_RS10575

11. Phosphoglycerate Mutase (PGM), EC 5.4.2.1, 5.4.2.11, 5.4.2.12
   D-Glycerate 2-phosphate <=> 3-Phospho-D-glycerate  (cytosol)
   Genes: 1116126.3.2514_33.peg or 1116126.3.3885_34.peg or 1116126.3.4893_33.peg

12. Fructose-Bisphosphatase (FBP), EC 3.1.3.11
   D-Fructose 1,6-bisphosphate + Water => D-Fructose 6-phosphate + hydrogenphosphate  (cytosol)
   Genes: 1116126.3.3066_10.peg or 1116126.3.4321_10.peg or 1116126.3.4647_8.peg

13. Glucose-6-Phosphate Isomerase (PGI), EC 5.3.1.9
   D-Glucose 6-phosphate <=> D-Fructose 6-phosphate  (cytosol)
   Genes: 1116126.3.4417_27.peg

14. phosphoglucomutase (PGMT2), EC 5.4.2.2
   beta D-Glucose 1-phosphate <=> beta-D-glucose 6-phosphate  (cytosol)
   Genes: (EC2846750_RS06520 or WP_000775794.1) or (EC2846750_RS06520 or WP_000775794.1)

15. Phosphoglucomutase (PGMT), EC 5.4.2.2, 5.4.2.5, 5.4.2.8
   D-Glucose 1-phosphate <=> D-Glucose 6-phosphate  (cytosol)
   Genes: EC2846750_RS03310 or (EC2846750_RS06520 or WP_000775794.1)

16. Salicin 6 phosphate glucohydrolase (6PHBG2), EC 3.2.1.86
   Water + Salicin 6-phosphate => 2-(Hydroxymethyl)phenol + beta-D-glucose 6-phosphate  (cytosol)
   Genes: EC2846750_RS14420 or (EC2846750_RS20415 or WP_000110363.1 or WP_001397366.1 or WP_001394742.1 or WP_000643218.1 or EC2846750_RS15415) or (EC2846750_RS20415 or WP_000110363.1 or WP_001397366.1 or WP_001394742.1 or WP_000643218.1 or EC2846750_RS15415)

17. Arbutin 6-phosphate glucohydrolase (AB6PGH), EC 3.2.1.86
   Arbutin 6-phosphate + Water => D-Glucose 6-phosphate + Hydroquinone  (cytosol)
   Genes: WP_001394742.1 or WP_001397366.1 or EC2846750_RS20415 or WP_000110363.1 or EC2846750_RS15415 or WP_000643218.1

18. Arbutin 6-phosphate glucohydrolase (AB6PGH2), EC 3.2.1.86
   Arbutin 6-phosphate + Water => beta-D-glucose 6-phosphate + Hydroquinone  (cytosol)
   Genes: EC2846750_RS14420 or (WP_000643218.1 or EC2846750_RS15415 or WP_000110363.1 or EC2846750_RS20415 or WP_001397366.1 or WP_001394742.1) or (WP_000643218.1 or EC2846750_RS15415 or WP_000110363.1 or EC2846750_RS20415 or WP_001397366.1 or WP_001394742.1)

19. alpha-D-Hexose 1-phosphate 1,6-phosphomutase (AHPPM)
   alpha-D-Hexose 1-phosphate <=> alpha-D-Hexose 6-phosphate  (cytosol)
   Genes: WP_000775794.1 or EC2846750_RS06520

20. alcohol dehydrogenase (ethanol) (ALCD2x), EC 1.1.1.1, 1.1.1.71
   Ethanol + Nicotinamide adenine dinucleotide <=> Acetaldehyde + proton + Nicotinamide adenine dinucleotide - reduced  (cytosol)
   Genes: (EC2846750_RS23625 or WP_000737356.1 or EC2846750_RS06100 or EC2846750_RS07120 or EC2846750_RS19455 or WP_032268006.1) or (WP_032268006.1 or EC2846750_RS07120 or EC2846750_RS19455 or EC2846750_RS06100 or EC2846750_RS23625 or WP_000737356.1)

21. Aldehyde Dehydrogenase (Acetaldehyde, NAD) (ALDD2x), EC 1.2.1.3, 1.2.1.5
   Acetaldehyde + Water + Nicotinamide adenine dinucleotide => Acetate + 2 proton + Nicotinamide adenine dinucleotide - reduced  (cytosol)
   Genes: WP_000183980.1 or WP_000153502.1

22. Acetyl Coenzyme A Synthetase (ACS), EC 6.2.1.1
   Acetate + ATP + Coenzyme A => Acetyl-CoA + AMP + Diphosphate  (cytosol)
   Genes: EC2846750_RS22560 or WP_000078209.1

23. pyruvate dehydrogenase (dihydrolipoamide) reversible (PDHbr), EC 2.3.1.12
   S-Acetyldihydrolipoamide + Coenzyme A <=> Acetyl-CoA + dihydrolipoamide  (cytosol)
   Genes: EC2846750_RS00535

24. pyruvate dehydrogenase (dihydrolipoamide dehydrogenase) (PDHc), EC 1.8.1.4
   dihydrolipoamide + Nicotinamide adenine dinucleotide => proton + lipoamide + Nicotinamide adenine dinucleotide - reduced  (cytosol)
   Genes: EC2846750_RS00540 or EC2846750_RS00540

25. aldehyde dehydrogenase D glyceraldehyde NAD (ALDD8x)
   D-Glyceraldehyde + Water + Nicotinamide adenine dinucleotide => D-glycerate + 2 proton + Nicotinamide adenine dinucleotide - reduced  (cytosol)
   Genes: WP_000153502.1 or WP_000183980.1

26. 6-phospho-beta-glucosidase (BGLA1), EC 3.2.1.86
   6-Phospho-beta-D-glucosyl-(1,4)-D-glucose + Water => D-Glucose 6-phosphate + D-glucose  (cytosol)
   Genes: (WP_000643218.1 or EC2846750_RS15415 or WP_000110363.1 or EC2846750_RS20415 or WP_001397366.1 or WP_001394742.1) or (WP_001394742.1 or EC2846750_RS20415 or WP_000110363.1 or WP_001397366.1 or EC2846750_RS15415 or WP_000643218.1)

27. aldose 1-epimerase (glucose), reversible (GALM1r), EC 5.1.3.3
   beta D-glucose <=> D-glucose  (cytosol)
   Genes: (WP_004095812.1 or WP_001167548.1 or EC2846750_RS12850) or EC2846750_RS12865

28. Hexokinase (D-Glucose:ATP) (HEX1), EC 2.7.1.1, 2.7.1.2
   ATP + D-glucose => ADP + D-Glucose 6-phosphate + proton  (cytosol)
   Genes: EC2846750_RS12725 or WP_000170346.1

29. Enolase (ENO), EC 4.2.1.11
   D-Glycerate 2-phosphate <=> Water + Phosphoenolpyruvate  (cytosol)
   Genes: 1116126.3.2900_3.peg

30. Pyruvate Kinase (PYK), EC 2.7.1.40
   ADP + proton + Phosphoenolpyruvate => ATP + Pyruvate  (cytosol)
   Genes: 1116126.3.1684_36.peg or 1116126.3.1897_36.peg

31. L-Lactate Dehydrogenase (LDH_L), EC 1.1.1.27
   L-lactate + Nicotinamide adenine dinucleotide <=> proton + Nicotinamide adenine dinucleotide - reduced + Pyruvate  (cytosol)
   Genes: EC2846750_RS19565 or EC2846750_RS19565

32. phosphoenolpyruvate synthase (PPS), EC 2.7.9.2
   ATP + Water + Pyruvate => AMP + 2 proton + Phosphoenolpyruvate + hydrogenphosphate  (cytosol)
   Genes: WP_001483602.1 or EC2846750_RS08775

33. fructose-1-phosphate kinase (FRUK), EC 2.7.1.56
   ATP + D-Fructose 1-phosphate => ADP + D-Fructose 1,6-bisphosphate + proton  (cytosol)
   Genes: ((WP_000091263.1 or EC2846750_RS11500) and unknown gene) or (WP_000053455.1 or EC2846750_RS12855)

34. Glucose-1-phosphatase, irreversible (G1PPi)
   D-Glucose 1-phosphate + Water => D-glucose + hydrogenphosphate  (cytosol)
   Genes: EC2846750_RS05060

35. glucose-1-phosphate adenylyltransferase (GLGC), EC 2.7.7.27
   ATP + D-Glucose 1-phosphate + proton => ADP alpha-D-glucoside(2-) + Diphosphate  (cytosol)
   Genes: unknown gene and (WP_000253975.1 or EC2846750_RS18595)

36. ATPD-glucose 6-phosphotransferase (HEXb), EC 2.7.1.1
   ATP + beta D-glucose => ADP + beta-D-glucose 6-phosphate + proton  (cytosol)
   Genes: WP_000170346.1 or EC2846750_RS12725

37. 3-Phospho-D-erythronate hydro-lyase (PEHL)
   3-Phospho-D-erythronate <=> Water + Phosphoenol-4-deoxy-3-tetrulosonate  (cytosol)
   Genes: WP_004095418.1 or EC2846750_RS11990

38. Phosphofructokinase (PFK_2), EC 2.7.1.11
   ATP + D-Tagatose 6-phosphate => ADP + proton + D-Tagatose 1,6-biphosphate  (cytosol)
   Genes: (unknown gene and (WP_000091263.1 or EC2846750_RS11500)) or EC2846750_RS21735 or (EC2846750_RS12855 or WP_000053455.1)

Genes: WP_000643218.1, EC2846750_RS15415, WP_001397366.1, EC2846750_RS20415, WP_000110363.1, WP_001394742.1, EC2846750_RS14420, EC2846750_RS22560, WP_000078209.1, EC2846750_RS04860, WP_000775794.1, EC2846750_RS06520, EC2846750_RS23625, WP_000737356.1, EC2846750_RS06100, EC2846750_RS07120, EC2846750_RS19455, WP_032268006.1, WP_000183980.1, WP_000153502.1, EC2846750_RS10500, EC2846750_RS10575, 1116126.3.2900_3.peg, 1116126.3.2112_4.peg, 1116126.3.3056_5.peg, 1116126.3.3066_10.peg, 1116126.3.4321_10.peg, 1116126.3.4647_8.peg, WP_000091263.1, EC2846750_RS11500, WP_000053455.1, EC2846750_RS12855, EC2846750_RS05060, WP_001434074.1, EC2846750_RS22295, WP_004095812.1, WP_001167548.1, EC2846750_RS12850, EC2846750_RS12865, 1116126.3.1340_11.peg, WP_000253975.1, EC2846750_RS18595, EC2846750_RS12725, WP_000170346.1, EC2846750_RS19565, EC2846750_RS00535, EC2846750_RS00540, WP_004095418.1, EC2846750_RS11990, 1116126.3.1751_23.peg, 1116126.3.4311_22.peg, EC2846750_RS21735, 1116126.3.4417_27.peg, 1116126.3.3057_30.peg, 1116126.3.2514_33.peg, 1116126.3.3885_34.peg, 1116126.3.4893_33.peg, EC2846750_RS03310, WP_001483602.1, EC2846750_RS08775, 1116126.3.1684_36.peg, 1116126.3.1897_36.peg, 1116126.3.4315_45.peg